Lysine degradation in Staphylococcus aureus (strain MW2)
Subsystem of Path2Models BMID000000140984, a genome-scale metabolic model of Staphylococcus aureus (strain MW2). It holds 8 reactions and 11 genes.
The model assigns no subsystems; reactions are grouped by the KEGG pathway of their KEGG reaction, so a group may be only a fragment of its pathway. Arrows are two-way because the pipeline did not curate directions.

1. Acetyl-CoA:acetyl-CoA C-acetyltransferase (MNXR341_i), EC 2.3.1.16, 2.3.1.9
   CoA + acetoacetyl-CoA(4-) <-> 2 acetyl-CoA(4-)  (intracellular)
   Genes: MW0330 or MW0531

2. D-Lysine:2-oxocarboxylate aminotransferase (MNXR15177_i), EC 2.6.1.21
   a 2-oxocarboxylate + D-lysinium(1+) <-> a D-amino acid + 6-amino-2-oxohexanoic acid zwitterion  (intracellular)
   Genes: MW1693

3. R04313 (MNXR59624_i), EC 3.4.-.-
   2 H2O + Protein N6,N6,N6-trimethyl-L-lysine <-> N(6),N(6),N(6)-trimethyl-L-lysine + 2 protein polypeptide chain  (intracellular)
   Genes: MW1482

4. 2-Oxoadipate:lipoamde 2-oxidoreductase(decarboxylating and acceptor-succinylating) (MNXR48472_i), EC 1.2.4.2
   2 H(+) + 2-oxoadipate(2-) + Enzyme N6-(lipoyl)lysine <-> CO(2) + [Dihydrolipoyllysine-residue succinyltransferase] S-glutaryldihydrolipoyllysine  (intracellular)
   Genes: MW1303

5. Glutaryl-CoA:dihydrolipoamide S-succinyltransferase (MNXR15077_i), EC 2.3.1.61
   dihydrolipoylprotein + glutaryl-CoA(5-) <-> CoA + [Dihydrolipoyllysine-residue succinyltransferase] S-glutaryldihydrolipoyllysine  (intracellular)
   Genes: MW1302

6. Glutaryl-CoA:(acceptor) 2,3-oxidoreductase (decarboxylating) (MNXR58248_i), EC 1.3.8.6, 1.3.99.7
   CO(2) + crotonoyl-CoA(4-) + a reduced electron-transfer flavoprotein <-> Electron-transferring flavoprotein + glutaryl-CoA(5-)  (intracellular)
   Genes: MW0209

7. (S)-3-Hydroxybutanoyl-CoA:NAD+ oxidoreductase (MNXR2899_i), EC 1.1.1.157, 1.1.1.211, 1.1.1.35
   H(+) + NADH(2-) + acetoacetyl-CoA(4-) <-> (S)-3-hydroxybutanoyl-CoA(4-) + NAD(+)  (intracellular)
   Genes: MW0208

8. 4-Trimethylammoniobutanal:NAD+ 1-oxidoreductase (MNXR6959_i), EC 1.2.1.3, 1.2.1.47
   H2O + NAD(+) + 4-trimethylammoniobutanal <-> 2 H(+) + NADH(2-) + 4-(trimethylammonio)butanoate  (intracellular)
   Genes: MW0142 or MW1861 or MW2046

Genes: MW0208, MW0330, MW0531, MW1693, MW1482, MW1303, MW0209, MW0142, MW1861, MW2046, MW1302